A KEGG organism pathway
Organism: Diaphorobacter sp. MNS-0 (Prokaryotes > Bacteria > Betaproteobacteria > Diaphorobacter)
Genes are placed on KEGG's reference pathway by orthology. The organism may not use every step.
Only part of this genome's gene assignments is listed here.

[Interactions and regulation (reference wiring, genes placed by orthology)]
Cobamide coenzyme activates scpA.
Cobamide coenzyme binds meaB.
meaB binds scpA.

[Genes]
scpA (K2L43_09550): methylmalonyl-CoA mutase [K01847; EC 5.4.99.2]
meaB (K2L43_09545): GTPase [K07588; EC 3.6.5.-]

This pathway is Cobalamin transport and metabolism - Diaphorobacter sp. MNS-0.
KEGG pathway dim04980
Class: Organismal Systems > Digestive system
